A KEGG organism pathway
Organism: Bordetella pertussis Tohama I (Prokaryotes > Bacteria > Betaproteobacteria > Bordetella)
Genes are placed on KEGG's reference pathway by orthology. The organism may not use every step.

Reaction sequence 1
Step 1: Acetyl-CoA + Oxaloacetate <=> Citrate. Citrate + CoA <=> Acetyl-CoA + H2O + Oxaloacetate (R00351, EC 2.3.3.1, 2.3.3.5). Catalysed by citrate synthase: BP1352, gltA (BP2358); 2-methylcitrate synthase: prpC (BP2368).
Step 2: Citrate => Isocitrate. Citrate <=> cis-Aconitate + H2O (R01325, EC 4.2.1.3). Catalysed by aconitate hydratase: acnA (BP2014); aconitate hydratase 2 / 2-methylisocitrate dehydratase: acnB (BP2021). Then: Isocitrate <=> cis-Aconitate + H2O (R01900, EC 4.2.1.3). Catalysed by aconitate hydratase: acnA; aconitate hydratase 2 / 2-methylisocitrate dehydratase: acnB. Alternatively: Citrate <=> Isocitrate (R01324, EC 4.2.1.3). Catalysed by aconitate hydratase: acnA; aconitate hydratase 2 / 2-methylisocitrate dehydratase: acnB.
Step 3: Isocitrate => 2-Oxoglutarate. Isocitrate + NADP+ <=> Oxalosuccinate + NADPH + H+ (R01899, EC 1.1.1.42). Catalysed by isocitrate dehydrogenase: icd (BP2488). Then: Oxalosuccinate <=> 2-Oxoglutarate + CO2 (R00268, EC 1.1.1.42). Catalysed by isocitrate dehydrogenase: icd. Alternatively: Isocitrate + NADP+ <=> 2-Oxoglutarate + CO2 + NADPH + H+ (R00267, EC 1.1.1.42). Catalysed by isocitrate dehydrogenase: icd.
Step 4: 2-Oxoglutarate + Enzyme N6-(lipoyl)lysine => [Dihydrolipoyllysine-residue succinyltransferase] S-succinyldihydrolipoyllysine. 2-Oxoglutarate + Thiamin diphosphate <=> 3-Carboxy-1-hydroxypropyl-ThPP + CO2 (R00621, EC 1.2.4.2). Catalysed by 2-oxoglutarate dehydrogenase E1 component: odhA (BP1124). Then: 3-Carboxy-1-hydroxypropyl-ThPP + Enzyme N6-(lipoyl)lysine <=> [Dihydrolipoyllysine-residue succinyltransferase] S-succinyldihydrolipoyllysine + Thiamin diphosphate (R03316, EC 1.2.4.2). Catalysed by 2-oxoglutarate dehydrogenase E1 component: odhA. Alternatively: 2-Oxoglutarate + Enzyme N6-(lipoyl)lysine <=> [Dihydrolipoyllysine-residue succinyltransferase] S-succinyldihydrolipoyllysine + CO2 (R01700, EC 1.2.4.2). Catalysed by 2-oxoglutarate dehydrogenase E1 component: odhA.
Step 5: [Dihydrolipoyllysine-residue succinyltransferase] S-succinyldihydrolipoyllysine => Succinyl-CoA + Enzyme N6-(dihydrolipoyl)lysine. Succinyl-CoA + Enzyme N6-(dihydrolipoyl)lysine <=> CoA + [Dihydrolipoyllysine-residue succinyltransferase] S-succinyldihydrolipoyllysine (R02570, EC 2.3.1.61). Catalysed by 2-oxoglutarate dehydrogenase E2 component (dihydrolipoamide succinyltransferase): odhB (BP1125).
Step 6: Enzyme N6-(dihydrolipoyl)lysine => Enzyme N6-(lipoyl)lysine. Enzyme N6-(dihydrolipoyl)lysine + NAD+ <=> Enzyme N6-(lipoyl)lysine + NADH + H+ (R07618, EC 1.8.1.4). Catalysed by dihydrolipoyl dehydrogenase: lpdA (BP0618), lpdA (BP0995), odhL (BP1126), BP1729.
Step 7: Succinyl-CoA <=> Succinate. ATP + Succinate + CoA <=> ADP + Orthophosphate + Succinyl-CoA (R00405, EC 6.2.1.5). Catalysed by succinyl-CoA synthetase alpha subunit: sucD (BP2540); succinyl-CoA synthetase beta subunit: sucC (BP2541). Alternatively: Succinyl-CoA + Acetate <=> Acetyl-CoA + Succinate (R10343, EC 2.8.3.18). Catalysed by succinyl-CoA:acetate CoA-transferase: BP2031.
Step 8: Succinate <=> Fumarate. Quinone + Succinate <=> Hydroquinone + Fumarate (R02164, EC 1.3.5.1). Catalysed by succinate dehydrogenase flavoprotein subunit: sdhA (BP2361); succinate dehydrogenase iron-sulfur subunit: sdhB (BP2360); succinate dehydrogenase cytochrome b subunit: sdhC (BP2363); succinate dehydrogenase membrane anchor subunit: sdhD (BP2362).
Step 9: Fumarate <=> (S)-Malate. (S)-Malate <=> Fumarate + H2O (R01082, EC 4.2.1.2). Catalysed by fumarate hydratase, class II: fumC (BP0248).
Step 10: (S)-Malate <=> Oxaloacetate. (S)-Malate + NAD+ <=> Oxaloacetate + NADH + H+ (R00342, EC 1.1.1.37). Catalysed by malate dehydrogenase: mdH (BP2365).

Reaction sequence 2
Step 1: Oxaloacetate + Propanoyl-CoA <=> 2-Methylcitrate. 2-Methylcitrate + CoA <=> Propanoyl-CoA + Oxaloacetate + H2O (R00931, EC 2.3.3.5). Catalysed by 2-methylcitrate synthase: prpC.
Step 2: 2-Methylcitrate => 2-Methyl-trans-aconitate. 2-Methylcitrate <=> 2-Methyl-trans-aconitate + H2O (R11263, EC 4.2.1.117). Catalysed by 2-methylcitrate dehydratase (2-methyl-trans-aconitate forming): acnA (BP2369).
Step 3: 2-Methyl-trans-aconitate <=> (Z)-But-2-ene-1,2,3-tricarboxylate (R11264, EC 5.3.3.-). Catalysed by 2-methylaconitate isomerase: BP2370.
Alternative to steps 2-3: 2-Methylcitrate => (Z)-But-2-ene-1,2,3-tricarboxylate. 2-Methylcitrate <=> (Z)-But-2-ene-1,2,3-tricarboxylate + H2O (R04424, EC 4.2.1.79). Catalysed by 2-methylcitrate dehydratase: prpD (BP2371).
Step 4: (Z)-But-2-ene-1,2,3-tricarboxylate <=> (2S,3R)-3-Hydroxybutane-1,2,3-tricarboxylate. (2S,3R)-3-Hydroxybutane-1,2,3-tricarboxylate <=> (Z)-But-2-ene-1,2,3-tricarboxylate + H2O (R04425, EC 4.2.1.99). Catalysed by aconitate hydratase 2 / 2-methylisocitrate dehydratase: acnB; aconitate hydratase A / 2-methylisocitrate dehydratase: acnA.
Step 5: (2S,3R)-3-Hydroxybutane-1,2,3-tricarboxylate <=> Succinate. (2S,3R)-3-Hydroxybutane-1,2,3-tricarboxylate <=> Pyruvate + Succinate (R00409, EC 4.1.3.30). Catalysed by isocitrate/methylisocitrate lyase: aceA (BP2085).
Step 6: Succinate <=> Fumarate. Reaction R02164 (sdhA, sdhB, sdhC, sdhD), as in step 8 of reaction sequence 1.
Step 7: Fumarate <=> (S)-Malate. Reaction R01082 (fumC), as in step 9 of reaction sequence 1.
Step 8: (S)-Malate <=> Oxaloacetate. Reaction R00342 (mdH), as in step 10 of reaction sequence 1.

Reaction sequence 3
Step 1: Glycerone phosphate <=> D-Glyceraldehyde 3-phosphate. D-Glyceraldehyde 3-phosphate <=> Glycerone phosphate (R01015, EC 5.3.1.1). Catalysed by triosephosphate isomerase (TIM): tpiA (BP0801).
Step 2: D-Glyceraldehyde 3-phosphate <=> 3-Phospho-D-glyceroyl phosphate. D-Glyceraldehyde 3-phosphate + Orthophosphate + NAD+ <=> 3-Phospho-D-glyceroyl phosphate + NADH + H+ (R01061, EC 1.2.1.12). Catalysed by glyceraldehyde 3-phosphate dehydrogenase (phosphorylating): gap (BP1000).
Step 3: 3-Phospho-D-glyceroyl phosphate <=> 3-Phospho-D-glycerate. ATP + 3-Phospho-D-glycerate <=> ADP + 3-Phospho-D-glyceroyl phosphate (R01512, EC 2.7.2.3). Catalysed by phosphoglycerate kinase: pgk (BP1001).
Step 4: 3-Phospho-D-glycerate <=> 2-Phospho-D-glycerate. 2-Phospho-D-glycerate <=> 3-Phospho-D-glycerate (R01518, EC 5.4.2.11). Catalysed by 2,3-bisphosphoglycerate-dependent phosphoglycerate mutase: gpmA (BP0607); 2,3-bisphosphoglycerate-dependent phosphoglycerate mutase: gpmB (BP1455).
Step 5: 2-Phospho-D-glycerate <=> Phosphoenolpyruvate. 2-Phospho-D-glycerate <=> Phosphoenolpyruvate + H2O (R00658, EC 4.2.1.11). Catalysed by enolase 1/2/3: eno (BP2386).
Step 6: Phosphoenolpyruvate => Pyruvate. ATP + Pyruvate <=> ADP + Phosphoenolpyruvate (R00200, EC 2.7.1.40). Catalysed by pyruvate kinase: pykA (BP3333).

Reaction sequence 4
Step 1: D-Fructose 6-phosphate + D-Glyceraldehyde 3-phosphate <=> D-Erythrose 4-phosphate + D-Xylulose 5-phosphate (R01067, EC 2.2.1.1). Catalysed by transketolase: tktA (BP0999).
Step 2: D-Erythrose 4-phosphate + D-Fructose 6-phosphate <=> Sedoheptulose 7-phosphate + D-Glyceraldehyde 3-phosphate. Sedoheptulose 7-phosphate + D-Glyceraldehyde 3-phosphate <=> D-Erythrose 4-phosphate + D-Fructose 6-phosphate (R08575, EC 2.2.1.2). Catalysed by transaldolase: talB (BP1451).
Step 3: Sedoheptulose 7-phosphate + D-Glyceraldehyde 3-phosphate <=> D-Ribose 5-phosphate + D-Xylulose 5-phosphate (R01641, EC 2.2.1.1). Catalysed by transketolase: tktA.
Step 4: D-Xylulose 5-phosphate <=> D-Ribulose 5-phosphate. D-Ribulose 5-phosphate <=> D-Xylulose 5-phosphate (R01529, EC 5.1.3.1). Catalysed by ribulose-phosphate 3-epimerase: rpe (BP3266).
Step 5: D-Ribulose 5-phosphate <=> D-Ribose 5-phosphate. D-Ribose 5-phosphate <=> D-Ribulose 5-phosphate (R01056, EC 5.3.1.6). Catalysed by ribose 5-phosphate isomerase A: rpiA (BP2339).

Reaction sequence 5
Step 1: Acetyl-CoA + Oxaloacetate <=> Citrate. Reaction R00351 (BP1352, gltA, prpC), as in step 1 of reaction sequence 1.
Step 2: Citrate => cis-Aconitate. Reaction R01325 (acnA, acnB), as in step 2 of reaction sequence 1.
Step 3: cis-Aconitate => Isocitrate. Reaction R01900 (acnA, acnB), as in step 2 of reaction sequence 1.
Step 4: Isocitrate => Glyoxylate. Isocitrate <=> Succinate + Glyoxylate (R00479, EC 4.1.3.1). Catalysed by isocitrate/methylisocitrate lyase: aceA.
Step 5: Acetyl-CoA + Glyoxylate <=> (S)-Malate. (S)-Malate + CoA <=> Acetyl-CoA + H2O + Glyoxylate (R00472, EC 2.3.3.9). Catalysed by malate synthase: glcB (BP3680).
Step 6: (S)-Malate <=> Oxaloacetate. Reaction R00342 (mdH), as in step 10 of reaction sequence 1.

Reaction sequence 6
Step 1: Glycine + Lipoylprotein <=> [Protein]-S8-aminomethyldihydrolipoyllysine + CO2 (R03425, EC 1.4.4.2). Catalysed by glycine cleavage system P protein (glycine dehydrogenase): gcvP (BP0197).
Step 2: [Protein]-S8-aminomethyldihydrolipoyllysine + Tetrahydrofolate <=> Dihydrolipoylprotein + 5,10-Methylenetetrahydrofolate + Ammonia (R04125, EC 2.1.2.10). Catalysed by glycine cleavage system T protein (aminomethyltransferase): gcvT (BP0195).
Step 3: Dihydrolipoylprotein => Lipoylprotein. Dihydrolipoylprotein + NAD+ <=> Lipoylprotein + NADH + H+ (R03815, EC 1.8.1.4). Catalysed by dihydrolipoyl dehydrogenase: lpdA, odhL, BP1729.
Step 4: From the substrate of step 2: Glycine + Tetrahydrofolate => Ammonia + 5,10-Methylenetetrahydrofolate. Glycine + Tetrahydrofolate + NAD+ <=> 5,10-Methylenetetrahydrofolate + Ammonia + CO2 + NADH + H+ (R01221, EC 1.4.1.27). Catalysed by glycine cleavage system P protein (glycine dehydrogenase): gcvP; dihydrolipoyl dehydrogenase: lpdA, odhL, BP1729; glycine cleavage system T protein (aminomethyltransferase): gcvT; glycine cleavage system H protein: gcvH (BP0196).

Reaction sequence 7
Step 1: 3-Phospho-D-glycerate => 3-Phosphonooxypyruvate. 3-Phospho-D-glycerate + NAD+ <=> 3-Phosphonooxypyruvate + NADH + H+ (R01513, EC 1.1.1.95). Catalysed by D-3-phosphoglycerate dehydrogenase / 2-oxoglutarate reductase: serA (BP0155).
Step 2: 3-Phosphonooxypyruvate => O-Phospho-L-serine. O-Phospho-L-serine + 2-Oxoglutarate <=> 3-Phosphonooxypyruvate + L-Glutamate (R04173, EC 2.6.1.52). Catalysed by phosphoserine aminotransferase: serC (BP0945).
Step 3: O-Phospho-L-serine => L-Serine. O-Phospho-L-serine + H2O <=> L-Serine + Orthophosphate (R00582, EC 3.1.3.3). Catalysed by phosphoserine phosphatase: serB (BP0863).

Reaction sequence 8
Step 1: Acetyl-CoA <=> Acetyl phosphate. Acetyl-CoA + Orthophosphate <=> CoA + Acetyl phosphate (R00230, EC 2.3.1.8). Catalysed by phosphate acetyltransferase: BP1004.
Step 2: Acetyl phosphate <=> Acetate. ATP + Acetate <=> ADP + Acetyl phosphate (R00315, EC 2.7.2.1). Catalysed by acetate kinase: ackA (BP1003).

Reaction sequence 9 (genes listed for only part of it)
Step 1: CO2 + D-Ribulose 1,5-bisphosphate => 3-Phospho-D-glycerate. Reaction R00024. No gene is listed for this step.
Step 2: 3-Phospho-D-glycerate <=> 3-Phospho-D-glyceroyl phosphate. Reaction R01512 (pgk), as in step 3 of reaction sequence 3.
Step 3: 3-Phospho-D-glyceroyl phosphate <=> D-Glyceraldehyde 3-phosphate. Reaction R01061 (gap), as in step 2 of reaction sequence 3.
Step 4: D-Glyceraldehyde 3-phosphate <=> Glycerone phosphate. Reaction R01015 (tpiA), as in step 1 of reaction sequence 3.
Step 5: D-Glyceraldehyde 3-phosphate + Glycerone phosphate <=> D-Fructose 1,6-bisphosphate. D-Fructose 1,6-bisphosphate <=> Glycerone phosphate + D-Glyceraldehyde 3-phosphate (R01068, EC 4.1.2.13). Catalysed by fructose-bisphosphate aldolase, class II: fba (BP1519).
Step 6: D-Fructose 1,6-bisphosphate => D-Fructose 6-phosphate. D-Fructose 1,6-bisphosphate + H2O <=> D-Fructose 6-phosphate + Orthophosphate (R00762, EC 3.1.3.11). Catalysed by fructose-1,6-bisphosphatase I: fbp (BP0868).
Step 7: D-Fructose 6-phosphate + D-Glyceraldehyde 3-phosphate <=> D-Erythrose 4-phosphate + D-Xylulose 5-phosphate. Reaction R01067 (tktA), as in step 1 of reaction sequence 4.
Step 8: D-Erythrose 4-phosphate + Glycerone phosphate => Sedoheptulose 1,7-bisphosphate. Sedoheptulose 1,7-bisphosphate <=> Glycerone phosphate + D-Erythrose 4-phosphate (R01829, EC 4.1.2.13). Catalysed by fructose-bisphosphate aldolase, class II: fba.
Step 9: From the product of step 7: D-Erythrose 4-phosphate + D-Fructose 6-phosphate <=> Sedoheptulose 7-phosphate + D-Glyceraldehyde 3-phosphate. Reaction R08575 (talB), as in step 2 of reaction sequence 4.
Step 10: From the product of step 8: Sedoheptulose 1,7-bisphosphate => Sedoheptulose 7-phosphate. Reaction R01845. No gene is listed for this step.
Step 11: Sedoheptulose 7-phosphate + D-Glyceraldehyde 3-phosphate <=> D-Ribose 5-phosphate + D-Xylulose 5-phosphate. Reaction R01641 (tktA), as in step 3 of reaction sequence 4.
Step 12: D-Ribose 5-phosphate <=> D-Ribulose 5-phosphate. Reaction R01056 (rpiA), as in step 5 of reaction sequence 4.
Step 13: From the product of step 11: D-Xylulose 5-phosphate <=> D-Ribulose 5-phosphate. Reaction R01529 (rpe), as in step 4 of reaction sequence 4.
Step 14: D-Ribulose 5-phosphate => D-Ribulose 1,5-bisphosphate. Reaction R01523. No gene is listed for this step.

Reaction sequence 10 (genes listed for only part of it)
Step 1: Phosphoenolpyruvate => Oxaloacetate. Orthophosphate + Oxaloacetate <=> H2O + Phosphoenolpyruvate + CO2 (R00345, EC 4.1.1.31). Catalysed by phosphoenolpyruvate carboxylase: ppc (BP0215).
Step 2: Oxaloacetate <=> (S)-Malate. Reaction R00343. No gene is listed for this step.
Step 3: (S)-Malate <=> Pyruvate + CO2. (S)-Malate + NADP+ <=> Pyruvate + CO2 + NADPH + H+ (R00216, EC 1.1.1.40). Catalysed by malate dehydrogenase (oxaloacetate-decarboxylating)(NADP+): maeB (BP1064), maeB (BP1120), maeB (BP3456).
Step 4: Pyruvate => Phosphoenolpyruvate. Reaction R00206. No gene is listed for this step.

Further reactions
Acetyl-CoA => Malonyl-CoA. ATP + Acetyl-CoA + HCO3- <=> ADP + Orthophosphate + Malonyl-CoA (R00742, EC 6.4.1.2). Catalysed by acetyl-CoA carboxylase, biotin carboxylase subunit: accC (BP0889), fabG (BP2996); acetyl-CoA carboxylase carboxyl transferase subunit alpha: accA (BP1910); acetyl-CoA carboxylase carboxyl transferase subunit beta: accD (BP3591); acetyl-CoA carboxylase biotin carboxyl carrier protein: BP0883, fabE (BP2997).
2-Methylfumaryl-CoA <=> 3-Methylfumaryl-CoA (R09283, EC 5.4.1.3). Catalysed by 2-methylfumaryl-CoA isomerase: BP0435.
Crotonoyl-CoA <=> (S)-3-Hydroxybutanoyl-CoA. (S)-3-Hydroxybutanoyl-CoA <=> Crotonoyl-CoA + H2O (R03026, EC 4.2.1.150). Catalysed by short-chain-enoyl-CoA hydratase: BP3706.
(S)-3-Hydroxybutanoyl-CoA <=> Acetoacetyl-CoA. (S)-3-Hydroxybutanoyl-CoA + NAD+ <=> Acetoacetyl-CoA + NADH + H+ (R01975, EC 1.1.1.35). Catalysed by 3-hydroxyacyl-CoA dehydrogenase: BP0669.
Acetoacetyl-CoA <=> Acetyl-CoA. 2 Acetyl-CoA <=> CoA + Acetoacetyl-CoA (R00238, EC 2.3.1.16, 2.3.1.9). Catalysed by acetyl-CoA C-acetyltransferase: BP0332, BP0422, BP0447, BP0668, BP2059, BP2099.
Pyruvate => Phosphoenolpyruvate. ATP + Pyruvate + H2O <=> AMP + Phosphoenolpyruvate + Orthophosphate (R00199, EC 2.7.9.2). Catalysed by pyruvate, water dikinase: ppsA (BP1436).
Acetoacetyl-CoA <=> (R)-3-Hydroxybutanoyl-CoA. (R)-3-Hydroxybutanoyl-CoA + NADP+ <=> Acetoacetyl-CoA + NADPH + H+ (R01977, EC 1.1.1.36). Catalysed by acetoacetyl-CoA reductase: phbB (BP1150).
alpha-D-Glucose 6-phosphate <=> D-Fructose 6-phosphate (R13199, EC 5.3.1.9). Catalysed by glucose-6-phosphate isomerase: pgi (BP1971), pgi (BP3142).
Hydrogen peroxide => Oxygen. 2 Hydrogen peroxide <=> Oxygen + 2 H2O (R00009, EC 1.11.1.6). Catalysed by catalase: katA (BP3852).
Glycine => L-Serine. 5,10-Methylenetetrahydrofolate + Glycine + H2O <=> Tetrahydrofolate + L-Serine (R00945, EC 2.1.2.1). Catalysed by glycine hydroxymethyltransferase: glyA (BP2952).
Acetate => Acetyl-CoA. ATP + Acetate + CoA <=> AMP + Diphosphate + Acetyl-CoA (R00235, EC 6.2.1.1). Catalysed by acetyl-CoA synthetase: BP2377, BP2409.
10-Formyltetrahydrofolate => 5,10-Methenyltetrahydrofolate. 5,10-Methenyltetrahydrofolate + H2O <=> 10-Formyltetrahydrofolate + H+ (R01655, EC 3.5.4.9). Catalysed by methylenetetrahydrofolate dehydrogenase (NADP+) / methenyltetrahydrofolate cyclohydrolase: folD (BP0990), folD (BP2522).
5,10-Methenyltetrahydrofolate => 5,10-Methylenetetrahydrofolate. 5,10-Methylenetetrahydrofolate + NADP+ <=> 5,10-Methenyltetrahydrofolate + NADPH (R01220, EC 1.5.1.5). Catalysed by methylenetetrahydrofolate dehydrogenase (NADP+) / methenyltetrahydrofolate cyclohydrolase: folD.
5,10-Methylenetetrahydrofolate => 5-Methyltetrahydrofolate. 5-Methyltetrahydrofolate + NAD+ <=> 5,10-Methylenetetrahydrofolate + NADH + H+ (R07168, EC 1.5.1.54). Catalysed by methylenetetrahydrofolate reductase (NADH): BP3066.
3-Oxopropanoate => Acetyl-CoA. 3-Oxopropanoate + CoA + NAD+ <=> Acetyl-CoA + CO2 + NADH + H+ (R00705, EC 1.2.1.18, 1.2.1.27). Catalysed by malonate-semialdehyde dehydrogenase (acetylating) / methylmalonate-semialdehyde dehydrogenase: BP1615, BP2417.
3-Oxopropanoate => Acetyl-CoA. 3-Oxopropanoate + CoA + NADP+ <=> Acetyl-CoA + CO2 + NADPH + H+ (R00706, EC 1.2.1.18). Catalysed by malonate-semialdehyde dehydrogenase (acetylating) / methylmalonate-semialdehyde dehydrogenase: BP1615, BP2417.
L-Serine => O-Acetyl-L-serine. L-Serine + Acetyl-CoA <=> O-Acetyl-L-serine + CoA (R00586, EC 2.3.1.30). Catalysed by serine O-acetyltransferase: srpH (BP1972).
D-Ribose 5-phosphate <=> 5-Phospho-alpha-D-ribose 1-diphosphate. ATP + D-Ribose 5-phosphate <=> AMP + 5-Phospho-alpha-D-ribose 1-diphosphate (R01049, EC 2.7.6.1). Catalysed by ribose-phosphate pyrophosphokinase: prsA (BP3125).
2-Oxoglutarate <=> L-Glutamate. L-Glutamate + NADP+ + H2O <=> 2-Oxoglutarate + Ammonia + NADPH + H+ (R00248, EC 1.4.1.3). Catalysed by glutamate dehydrogenase (NAD(P)+): gdhA (BP1857).
L-threo-3-Methylaspartate => Mesaconate. L-threo-3-Methylaspartate <=> Mesaconate + Ammonia (R03696, EC 4.3.1.2). Catalysed by methylaspartate ammonia-lyase: BP0806, BP3177.
Pyruvate => Acetyl-CoA. Pyruvate + CoA + NAD+ <=> Acetyl-CoA + CO2 + NADH + H+ (R00209, EC 1.2.1.104). Catalysed by pyruvate dehydrogenase E1 component: aceE (BP0993), aceE (BP1121); dihydrolipoyl dehydrogenase: lpdA, odhL, BP1729; pyruvate dehydrogenase E2 component (dihydrolipoyllysine-residue acetyltransferase): aceF (BP0994).
(S)-3-Hydroxybutanoyl-CoA <=> Acetoacetyl-CoA. (S)-3-Hydroxybutanoyl-CoA + NADP+ <=> Acetoacetyl-CoA + NADPH + H+ (R01976, EC 1.1.1.157). Catalysed by 3-hydroxybutyryl-CoA dehydrogenase: BP0217.
2-Oxoglutarate => Succinyl-CoA. 2-Oxoglutarate + CoA + NAD+ <=> Succinyl-CoA + CO2 + NADH + H+ (R08549, EC 1.2.1.105). Catalysed by 2-oxoglutarate dehydrogenase E1 component: odhA; dihydrolipoyl dehydrogenase: lpdA, odhL, BP1729; 2-oxoglutarate dehydrogenase E2 component (dihydrolipoamide succinyltransferase): odhB.
alpha-D-Glucose 6-phosphate <=> beta-D-Fructose 6-phosphate (R02740, EC 5.3.1.9). Catalysed by glucose-6-phosphate isomerase: pgi.
L-Serine => Ammonia + Pyruvate. L-Serine <=> Pyruvate + Ammonia (R00220, EC 4.3.1.17, 4.3.1.19). Catalysed by L-serine dehydratase: sdaA (BP1258); threonine dehydratase: ilvA (BP0139), tdcB (BP0798).
Formate => CO2. Formate + NAD+ <=> H+ + CO2 + NADH (R00519, EC 1.17.1.9). Catalysed by formate dehydrogenase: BP1513; formate dehydrogenase major subunit: fdhA (BP1472); formate dehydrogenase subunit gamma: fdhC (BP1475).
Formaldehyde => Formate. S-Formylglutathione + H2O <=> Formate + Glutathione (R00527, EC 3.1.2.12). Catalysed by S-formylglutathione hydrolase: BP3750.
Formaldehyde => Formate. S-(Hydroxymethyl)glutathione + NAD+ <=> S-Formylglutathione + NADH + H+ (R06983, EC 1.1.1.284). Catalysed by S-(hydroxymethyl)glutathione dehydrogenase / alcohol dehydrogenase: adhI (BP3751).
Formamide => Formate + Ammonia. Formamide + H2O <=> Formate + Ammonia (R00524, EC 3.5.1.49). Catalysed by formamidase: fmdA (BP1516).

This pathway is Carbon metabolism - Bordetella pertussis Tohama I.
KEGG pathway bpe01200
Class: Pathway map

Modules complete in this genome
Serine biosynthesis, glycerate-3P => serine (M00020)
Citrate cycle, first carbon oxidation, oxaloacetate => 2-oxoglutarate (M00010)
Citrate cycle, second carbon oxidation, 2-oxoglutarate => oxaloacetate (M00011)
Glyoxylate cycle (M00012)
Glycolysis, core module involving three-carbon compounds (M00002)
PRPP biosynthesis, ribose-5P => PRPP (M00005)
Pentose phosphate pathway, non-oxidative phase, fructose-6P => ribose-5P (M00007)
Citrate cycle (TCA cycle, Krebs cycle) (M00009)
Glycine cleavage system (M00621)
Phosphate acetyltransferase-acetate kinase pathway, acetyl-CoA => acetate (M00579)
CAM (Crassulacean acid metabolism), dark (M00168)
Pyruvate oxidation, pyruvate => acetyl-CoA (M00307)
Methylcitrate cycle (M00982)
